EMBL GEMs Pseudomonas massiliensis CB1: NAD Metabolism
Organism: Pseudomonas massiliensis CB1
4 reactions and 2 genes.
The model file names no subsystems; reactions are grouped by the subsystem or pathway that their identifiers have in BiGG, VMH, KEGG or MetaCyc, so a group may be only a fragment of its pathway.

reaction | equation | compartment | EC | gene rule | PMID
Nicotinate-mononucleotide adenylyltransferase | ATP + Deamino-NAD+ + L-Glutamine + H2O => AMP + L-Glutamate + H+ + NAD+ + Diphosphate | cytosol | 6.3.5.1 | WP_040262024.1 | -
Nicotinamide ribonucleotide phosphohydrolase | H2O + NMN => Phosphate + N Ribosylnicotinamide C11H15N2O5 | cytosol | 3.1.3.5 | WP_040259404.1 | -
Nicotinate D-ribonucleotide synthase (ATP) | ATP + Nicotinate D-ribonucleoside => ADP + H+ + Nicotinate D-ribonucleotide | cytosol | 2.7.1.173 | WP_040259404.1 | -
5'-nucleotidase | H2O + Nicotinate D-ribonucleotide => Phosphate + Nicotinate D-ribonucleoside | cytosol | 3.1.3.5 | - | -